One subsystem of iEcSMS35_1347 (pascalaldo/bigg_models_data), a genome-scale metabolic model of an organism or community that the file does not name: 9 reactions and 8 genes.

1. Aminoacetone:oxygen oxidoreductase(deaminating)(flavin-containing), EC 1.4.3.21, 1.4.3.4, 1.4.3.6
   Aminoacetone + O2 + H2O -> Hydrogen peroxide + Ammonium + Methylglyoxal  (cytosol)

2. aldose reductase (methylglyoxal), EC 1.1.1, 1.1.1.-
   Methylglyoxal + NADPH + H+ -> Acetol + NADP+  (cytosol)
   Genes: EcSMS35_3297 or EcSMS35_0222 or EcSMS35_1410 or EcSMS35_3287

3. glyoxalase III, EC 4.2.1.130
   H2O + Methylglyoxal -> D-Lactate + H+  (cytosol)

4. D-Lactaldehyde:NAD+ 1-oxidoreductase, EC 1.1.1.78, 1.1.1.79
   H+ + NADH + Methylglyoxal -> NAD+ + D-Lactaldehyde  (cytosol)
   Genes: EcSMS35_4393

5. lacaldehyde reductase (R-propane-1,2-diol forming), EC 1.1.1.77
   NADH + H+ + D-Lactaldehyde <-> NAD+ + (R)-Propane-1,2-diol  (cytosol)

6. L-Lactaldehyde:NADP+ 1-oxidoreductase, EC 1.1.1.283, 1.2.1.49
   Methylglyoxal + NADPH + H+ -> L-Lactaldehyde + NADP+  (cytosol)

7. lactoylglutathione lyase, EC 4.4.1.5
   Methylglyoxal + Reduced glutathione -> (R)-S-Lactoylglutathione  (cytosol)
   Genes: EcSMS35_1547

8. hydroxyacylglutathione hydrolase, EC 3.1.2.6
   (R)-S-Lactoylglutathione + H2O -> D-Lactate + Reduced glutathione + H+  (cytosol)
   Genes: EcSMS35_0226

9. methylglyoxal synthase, EC 4.2.3.3
   Dihydroxyacetone phosphate -> Methylglyoxal + Phosphate  (cytosol)
   Genes: EcSMS35_2156

Genes: EcSMS35_3297, EcSMS35_0222, EcSMS35_1410, EcSMS35_3287, EcSMS35_0226, EcSMS35_4393, EcSMS35_1547, EcSMS35_2156

Subsystem: Methylglyoxal Metabolism